beta-Alanine metabolism - Enterobacter cloacae ECNIH2
KEGG pathway ecle00410
Organism: Enterobacter cloacae ECNIH2 (Prokaryotes > Bacteria > Enterobacteria > Enterobacter)
Projected from a reference pathway through KEGG orthologs, so not all of it need apply to this organism.
Class: Metabolism > Metabolism of other amino acids

## Reactions
- Propenoyl-CoA <=> 3-Hydroxypropionyl-CoA. 3-Hydroxypropionyl-CoA <=> Propenoyl-CoA + H2O (R03045, EC 4.2.1.17). Catalysed by enoyl-CoA hydratase: ECNIH2_10940; 3-hydroxyacyl-CoA dehydrogenase / enoyl-CoA hydratase / 3-hydroxybutyryl-CoA epimerase: fadJ (ECNIH2_16265); 3-hydroxyacyl-CoA dehydrogenase / enoyl-CoA hydratase / 3-hydroxybutyryl-CoA epimerase / enoyl-CoA isomerase: fadB (ECNIH2_22510).
- beta-Alanine <=> 3-Oxopropanoate. beta-Alanine + 2-Oxoglutarate <=> 3-Oxopropanoate + L-Glutamate (R00908, EC 2.6.1.19). Catalysed by 4-aminobutyrate aminotransferase: ECNIH2_21950.
- beta-Alanine => Pantothenate. ATP + (R)-Pantoate + beta-Alanine <=> AMP + Diphosphate + Pantothenate (R02473, EC 6.3.2.1). Catalysed by pantoate--beta-alanine ligase: panC (ECNIH2_04840).
- L-Aspartate => beta-Alanine. L-Aspartate <=> beta-Alanine + CO2 (R00489, EC 4.1.1.11). Catalysed by aspartate 1-decarboxylase: ECNIH2_04835.
- 4-Aminobutyraldehyde => 4-Aminobutanoate. 4-Aminobutyraldehyde + NAD+ + H2O <=> 4-Aminobutanoate + NADH + H+ (R02549, EC 1.2.1.19). Catalysed by aminobutyraldehyde dehydrogenase: ECNIH2_12115.
- 1,3-Diaminopropane => 3-Aminopropanal. 1,3-Diaminopropane + Oxygen + H2O <=> 3-Aminopropanal + Ammonia + Hydrogen peroxide (R03139, EC 1.4.3.21). Catalysed by primary-amine oxidase: tynA (ECNIH2_10890).
